One subsystem of Generated by homology with MetaCyc database (JunGeng/Microbiota-D3), a genome-scale metabolic model of Bifidobacterium pseudocatenulatum DSM 20438 = JCM 1200 = LMG 10505: 3 reactions and 2 genes.

- inosine + H2O => D-Ribose + hypoxanthine in the system. inosine nucleosidase (EC 3.2.2.2), encoded by BBPC_RS08220.
- IMP + NAD+ + H2O <=> NADH + H+ + XMP in the system. IMP dehydrogenase;inosine-5'-monophosphate dehydrogenase;inosine 5'-monophosphate dehydrogenase (EC 1.1.1.205), encoded by guaB.
- H2O + xanthosine => D-Ribose + xanthine in the system. xanthosine nucleosidase (EC 3.2.2.1), encoded by BBPC_RS08220.

Subsystem: adenosine nucleotides degradation I